1,3-propanediol biosynthesis (engineered) in an organism or community that the file does not name
Subsystem of Rectum.out.p_ctg.gfa.seq.fa.len.linear.fa.bin.1271 (ParkinsonLab/ChickenGIT_modeling), a genome-scale metabolic model of an organism or community that the file does not name. It holds 25 reactions and 4 genes.

reaction | equation | compartment | EC | gene rule | PMID
rxn00558_c0: D-glucose-6-phosphate aldose-ketose-isomerase | D-glucose-6-phosphate <=> D-fructose-6-phosphate | cytosol | 5.3.1.9 | sequence_1_753033_751744 | -
rxn00545_c0: ATP:D-fructose-6-phosphate 1-phosphotransferase | ATP + D-fructose-6-phosphate => H+ + ADP + D-fructose-1,6-bisphosphate | cytosol | 2.7.1.11 | sequence_1_407806_408936 | -
rxn00786_c0: D-fructose-1,6-bisphosphate D-glyceraldehyde-3-phosphate-lyase (glycerone-phosphate-forming) | D-fructose-1,6-bisphosphate <=> Glycerone-phosphate + Glyceraldehyde3-phosphate | cytosol | 4.1.2.13, 4.1.2.7 | sequence_1_310358_311278 | -
rxn00611_c0: sn-Glycerol-3-phosphate:NAD+ 2-oxidoreductase | H+ + NADH + Glycerone-phosphate => NAD + Glycerol-3-phosphate | cytosol | 1.1.1.94 | sequence_1_644315_643332 | -
rxn01334_c0: Sedoheptulose 1,7-bisphosphate D-glyceraldehyde-3-phosphate-lyase | Sedoheptulose 1,7-bisphosphate <=> Glycerone-phosphate + D-Erythrose4-phosphate | cytosol | 4.1.2.13, 4.1.2.7 | sequence_1_310358_311278 | -
rxn01870_c0: D-Fructose 1-phosphate D-glyceraldehyde-3-phosphate-lyase | D-fructose-1-phosphate <=> Glycerone-phosphate + D-Glyceraldehyde | cytosol | 4.1.2.13, 4.1.2.7 | sequence_1_310358_311278 | -
rxn15116_c0: beta-D-fructose-1,6-bisphosphate D-glyceraldehyde-3-phosphate-lyase (glycerone-phosphate-forming) | 1,6-di-O-phosphonato-beta-D-fructofuranose <=> Glycerone-phosphate + Glyceraldehyde3-phosphate | cytosol | 4.1.2.13, 4.1.2.7 | sequence_1_310358_311278 | -
rxn00554_c0: CTP:D-fructose-6-phosphate 1-phosphotransferase | CTP + D-fructose-6-phosphate => H+ + CDP + D-fructose-1,6-bisphosphate | cytosol | 2.7.1.11 | sequence_1_407806_408936 | -
rxn00556_c0: UTP:D-fructose-6-phosphate 1-phosphotransferase | UTP + D-fructose-6-phosphate => H+ + UDP + D-fructose-1,6-bisphosphate | cytosol | 2.7.1.11 | sequence_1_407806_408936 | -
rxn00557_c0: ITP:D-fructose-6-phosphate 1-phosphotransferase | ITP + D-fructose-6-phosphate => H+ + IDP + D-fructose-1,6-bisphosphate | cytosol | 2.7.1.11 | sequence_1_407806_408936 | -
rxn02380_c0: beta-D-Glucose 6-phosphate ketol-isomerase | beta-D-Glucose 6-phosphate <=> D-fructose-6-phosphate | cytosol | 5.3.1.9 | sequence_1_753033_751744 | -
rxn01343_c0: ATP:Sedoheptulose 7-phosphate 1-phosphotransferase | ATP + Sedoheptulose7-phosphate => H+ + ADP + Sedoheptulose 1,7-bisphosphate | cytosol | 2.7.1.11 | sequence_1_407806_408936 | -
rxn01346_c0: CTP:Sedoheptulose 7-phosphate 1-phosphotransferase | CTP + Sedoheptulose7-phosphate => H+ + CDP + Sedoheptulose 1,7-bisphosphate | cytosol | 2.7.1.11 | sequence_1_407806_408936 | -
rxn01347_c0: UTP:Sedoheptulose 7-phosphate 1-phosphotransferase | UTP + Sedoheptulose7-phosphate => H+ + UDP + Sedoheptulose 1,7-bisphosphate | cytosol | 2.7.1.11 | sequence_1_407806_408936 | -
rxn01348_c0: ITP:Sedoheptulose 7-phosphate 1-phosphotransferase | ITP + Sedoheptulose7-phosphate => H+ + IDP + Sedoheptulose 1,7-bisphosphate | cytosol | 2.7.1.11 | sequence_1_407806_408936 | -
rxn01977_c0: alpha-D-Glucose 6-phosphate ketol-isomerase | D-glucose-6-phosphate <=> beta-D-Glucose 6-phosphate | cytosol | 5.3.1.9 | sequence_1_753033_751744 | -
rxn02314_c0: ATP:D-tagatose-6-phosphate 1-phosphotransferase | ATP + D-Tagatose 6-phosphate => H+ + ADP + D-Tagatose 1,6-biphosphate | cytosol | 2.7.1.11 | sequence_1_407806_408936 | -
rxn02315_c0: CTP:D-Tagatose 6-phosphate 1-phosphotransferase | CTP + D-Tagatose 6-phosphate => H+ + CDP + D-Tagatose 1,6-biphosphate | cytosol | 2.7.1.11 | sequence_1_407806_408936 | -
rxn02316_c0: UTP:D-Tagatose 6-phosphate 1-phosphotransferase | UTP + D-Tagatose 6-phosphate => H+ + UDP + D-Tagatose 1,6-biphosphate | cytosol | 2.7.1.11 | sequence_1_407806_408936 | -
rxn02317_c0: ITP:D-Tagatose 6-phosphate 1-phosphotransferase | ITP + D-Tagatose 6-phosphate => H+ + IDP + D-Tagatose 1,6-biphosphate | cytosol | 2.7.1.11 | sequence_1_407806_408936 | -
rxn15364_c0: alpha-D-Glucose 6-phosphate ketol-isomerase | 6-O-phosphonato-alpha-D-glucopyranose <=> 6-O-phosphonato-beta-D-fructofuranose | cytosol | 5.3.1.9 | sequence_1_753033_751744 | -
rxn15063_c0: CTP:D-fructose-6-phosphate 1-phosphotransferase | CTP + 6-O-phosphonato-beta-D-fructofuranose => H+ + CDP + 1,6-di-O-phosphonato-beta-D-fructofuranose | cytosol | 2.7.1.11 | sequence_1_407806_408936 | -
rxn15065_c0: UTP:D-fructose-6-phosphate 1-phosphotransferase | UTP + 6-O-phosphonato-beta-D-fructofuranose => H+ + UDP + 1,6-di-O-phosphonato-beta-D-fructofuranose | cytosol | 2.7.1.11 | sequence_1_407806_408936 | -
rxn15066_c0: ITP:D-fructose-6-phosphate 1-phosphotransferase | ITP + 6-O-phosphonato-beta-D-fructofuranose => H+ + IDP + 1,6-di-O-phosphonato-beta-D-fructofuranose | cytosol | 2.7.1.11 | sequence_1_407806_408936 | -
rxn15493_c0: ATP:D-fructose-6-phosphate 1-phosphotransferase | ATP + 6-O-phosphonato-beta-D-fructofuranose => H+ + ADP + 1,6-di-O-phosphonato-beta-D-fructofuranose | cytosol | 2.7.1.11 | sequence_1_407806_408936 | -

Genes: sequence_1_407806_408936, sequence_1_753033_751744, sequence_1_644315_643332, sequence_1_310358_311278